Biosynthesis of unsaturated fatty acids in Rickettsia felis (strain ATCC VR-1525 / URRWXCal2)
Subsystem of Path2Models BMID000000141066, a genome-scale metabolic model of Rickettsia felis (strain ATCC VR-1525 / URRWXCal2). It holds 9 reactions and 6 genes.
The model assigns no subsystems; reactions are grouped by the KEGG pathway of their KEGG reaction, so a group may be only a fragment of its pathway. Arrows are two-way because the pipeline did not curate directions.

1. R07765, EC 1.3.1.93
   H(+) + NADH(2-) + (2E)-Octadecenoyl-[acp] <=> Octadecanoyl-[acyl-carrier protein] + NAD(+)  (intracellular)
   Genes: RF_0575
   KEGG R07765

2. Acyl-[acyl-carrier-protein],hydrogen-donor:oxygen oxidoreductase, EC 1.14.19.2
   Oleoyl-[acyl-carrier protein] + 2 H2O + an oxidized electron acceptor <=> Octadecanoyl-[acyl-carrier protein] + AH2 + dioxygen  (intracellular)
   Genes: RF_0145
   KEGG R03370

3. steroyl-CoA,hydrogen-donor:oxygen oxidoreductase, EC 1.14.19.1
   2 H(+) + 2 ferrocytochrome b5 + stearoyl-CoA(4-) + dioxygen <=> 2 ferricytochrome b5 + 2 H2O + oleoyl-CoA(4-)  (intracellular)
   Genes: RF_0145
   KEGG R02222

4. R07764, EC 4.2.1.134
   H2O + (2E)-Octadecenoyl-[acp] <=> 3-Hydroxyoctadecanoyl-[acp]  (intracellular)
   Genes: RF_0007
   KEGG R07764

5. R07763, EC 1.1.1.100
   H(+) + 3-Oxostearoyl-[acp] + NADPH <=> 3-Hydroxyoctadecanoyl-[acp] + NADP(+)  (intracellular)
   Genes: RF_1222
   KEGG R07763

6. R07759, EC 1.1.1.-, 1.1.1.211, 1.1.1.330
   H(+) + 3-oxooctadecanoyl-CoA(4-) + NADPH <=> 3-hydroxyoctadecanoyl-CoA(4-) + NADP(+)  (intracellular)
   Genes: RF_1222
   KEGG R07759

7. R07762, EC 2.3.1.179, 2.3.1.199, 2.3.1.41
   CO(2) + 3-Oxostearoyl-[acp] + holo-[acyl-carrier protein] <=> carboxyacetyl-[acyl-carrier protein] + palmitoyl-[acyl-carrier protein]  (intracellular)
   Genes: RF_1224
   KEGG R07762

8. R07951, EC 4.2.1.-
   H2O + (2E,6Z,9Z,12Z,15Z,18Z)-Tetracosahexa-2,6,9,12,15,18-enoyl-CoA <=> (6Z,9Z,12Z,15Z,18Z)-3-Hydroxytetracosapenta-6,9,12,15,18-enoyl-CoA  (intracellular)
   Genes: RF_0890
   KEGG R07951

9. R07935, EC 4.2.1.-, 4.2.1.74
   H2O + (2E,6Z,9Z,12Z,15Z,18Z,21Z)-Tetracosahepta-2,6,9,12,15,18,21-enoyl- CoA <=> (6Z,9Z,12Z,15Z,18Z,21Z)-3-Hydroxytetracosahexa-6,9,12,15,18,21- enoyl-CoA  (intracellular)
   Genes: RF_0890
   KEGG R07935